One subsystem of all_models_refined (auz107/DS_Lab), a genome-scale metabolic model of Salmonella enterica: 10 reactions and 16 genes.

- Nicotinamide-adenine-dinucleotide-phosphate + D-Glucose-6-phosphate ⇌ H + Nicotinamide-adenine-dinucleotide-phosphate--reduced + 6-phospho-D-glucono-1-5-lactone in the cytosol. glucose 6 phosphate dehydrogenase (EC 1.1.1.363, 1.1.1.49), encoded by STM1886.
- H2O + 6-phospho-D-glucono-1-5-lactone → H + 6-Phospho-D-gluconate in the cytosol. 6 phosphogluconolactonase (EC 3.1.1.31), encoded by STM0785.
- 6-Phospho-D-gluconate → H2O + 2-Dehydro-3-deoxy-D-gluconate-6-phosphate in the cytosol. 6 phosphogluconate dehydratase (EC 4.2.1.12), encoded by STM1885.
- 2-Dehydro-3-deoxy-D-gluconate-6-phosphate → Pyruvate + Glyceraldehyde-3-phosphate in the cytosol. 2 dehydro 3 deoxy phosphogluconate aldolase (EC 4.1.2.14, 4.1.2.55), encoded by STM1884.
- Glyceraldehyde-3-phosphate + Sedoheptulose-7-phosphate ⇌ D-Erythrose-4-phosphate + D-Fructose-6-phosphate in the cytosol. transaldolase (EC 2.2.1.2), encoded by STM2473 or STM0007.
- D-Erythrose-4-phosphate + D-Xylulose-5-phosphate ⇌ Glyceraldehyde-3-phosphate + D-Fructose-6-phosphate in the cytosol. transketolase (EC 2.2.1.1), encoded by STM3076 or STM2474 or STM2341 or STM2340.
- alpha-D-Ribose-5-phosphate + D-Xylulose-5-phosphate ⇌ Glyceraldehyde-3-phosphate + Sedoheptulose-7-phosphate in the cytosol. transketolase (EC 2.2.1.1), encoded by STM3076 or STM2474 or STM2341 or STM2340.
- Nicotinamide-adenine-dinucleotide-phosphate + 6-Phospho-D-gluconate → Nicotinamide-adenine-dinucleotide-phosphate--reduced + CO2 + D-Ribulose-5-phosphate in the cytosol. phosphogluconate dehydrogenase (EC 1.1.1.351, 1.1.1.44), encoded by STM2081.
- D-Ribulose-5-phosphate ⇌ D-Xylulose-5-phosphate in the cytosol. ribulose 5 phosphate 3 epimerase (EC 5.1.3.1), encoded by STM3483 or STM4080 or STM1617.
- alpha-D-Ribose-5-phosphate ⇌ D-Ribulose-5-phosphate in the cytosol. ribose 5 phosphate isomerase (EC 5.3.1.6), encoded by STM3063 or STM1933.

Subsystem: Pentose Phosphate Pathway